One subsystem of AGORA2 Bacteroides vulgatus ERR2221273, a genome-scale metabolic model of Bacteroides vulgatus ERR2221273, version 2.01: 15 reactions.

1. Beta-galactosidase, mucin-type O-glycans, extracellular, periplasmatic
   F1alpha + H2O → Core 6 + D-Galactose  (periplasm)

2. N-acetylglucosaminidase, mucin-type O-glycans, extracellular, periplasmatic
   Core 6 + H2O → Tn antigen + N-acetyl-D-glucosamine  (periplasm)

3. N-acetylgalactosaminidase, mucin-type O-glycans, extracellular, periplasmatic
   Tn antigen + H2O → protein-linked serine or threonine residue (O-glycosylation site) + N-acetyl-D-galactosamine  (periplasm)

4. Beta-galactosidase, mucin-type O-glycans, extracellular, periplasmatic
   Core 8 + H2O → Tn antigen + D-Galactose  (periplasm)

5. N-acetylgalactosaminidase, mucin-type O-glycans, extracellular, periplasmatic
   Core 5 + H2O → Tn antigen + N-acetyl-D-galactosamine  (periplasm)

6. N-acetylgalactosaminidase, mucin-type O-glycans, extracellular, periplasmatic
   Core 7 + H2O → Tn antigen + N-acetyl-D-galactosamine  (periplasm)

7. N-acetylglucosaminidase, mucin-type O-glycans, extracellular, periplasmatic
   GlcNAc-alpha-1,4-Core 2 + H2O → N-acetyl-D-glucosamine + Core 2  (periplasm)

8. N-acetylglucosaminidase, mucin-type O-glycans, extracellular, periplasmatic
   Core 2 + H2O → T antigen (core 1) + N-acetyl-D-glucosamine  (periplasm)

9. Beta-galactosidase, mucin-type O-glycans, extracellular, periplasmatic
   T antigen (core 1) + H2O → Tn antigen + D-Galactose  (periplasm)

10. N-acetylglucosaminidase, mucin-type O-glycans, extracellular, periplasmatic
   GlcNAc-alpha-1,4-Core 1 + H2O → T antigen (core 1) + N-acetyl-D-glucosamine  (periplasm)

11. N-acetylglucosaminidase, mucin-type O-glycans, extracellular, periplasmatic
   Core 4 + H2O → N-acetyl-D-glucosamine + Core 3  (periplasm)

12. N-acetylglucosaminidase, mucin-type O-glycans, extracellular, periplasmatic
   Core 3 + H2O → Tn antigen + N-acetyl-D-glucosamine  (periplasm)

13. Sialidase, mucin-type O-glycans, extracellular, periplasmatic
   H2O + sialyl-Tn antigen → Tn antigen + N-acetylneuraminate  (periplasm)

14. Sialidase, mucin-type O-glycans, extracellular, periplasmatic
   disialyl-T antigen + H2O → N-acetylneuraminate + sialyl-T antigen  (periplasm)

15. Sialidase, mucin-type O-glycans, extracellular, periplasmatic
   H2O + sialyl-T antigen → T antigen (core 1) + N-acetylneuraminate  (periplasm)

Subsystem: O-glycan degradation